A KEGG organism pathway
Organism: Carcharhinus amblyrhynchos (grey reef shark)
Projected from a reference pathway through KEGG orthologs, so not all of it need apply to this organism.
Only part of this genome's gene assignments is listed here.

## Reaction sequence 1 (genes listed for only part of it)
(1) alpha-D-Glucose => alpha-D-Glucose 6-phosphate. ATP + alpha-D-Glucose <=> ADP + alpha-D-Glucose 6-phosphate (R01786, EC 2.7.1.1). Catalysed by hexokinase: hk1 (145354282), hk2 (145361290).
(2) alpha-D-Glucose 6-phosphate => D-Glucose 1-phosphate. D-Glucose 1-phosphate <=> alpha-D-Glucose 6-phosphate (R00959, EC 5.4.2.2). Catalysed by phosphoglucomutase: pgm1 (145347797).
(3) D-Glucose 1-phosphate => UDP-glucose. Reaction R00289.

## Further reactions
UDP-N-acetyl-alpha-D-glucosamine => N-Acetyl-D-mannosamine. UDP-N-acetyl-alpha-D-glucosamine + H2O <=> N-Acetyl-D-mannosamine + UDP (R00414, EC 3.2.1.183). Catalysed by bifunctional UDP-N-acetylglucosamine 2-epimerase / N-acetylmannosamine kinase: gne (145348158).
N-Acetyl-D-mannosamine => N-Acetyl-D-mannosamine 6-phosphate. ATP + N-Acetyl-D-mannosamine <=> ADP + N-Acetyl-D-mannosamine 6-phosphate (R02705, EC 2.7.1.60). Catalysed by bifunctional UDP-N-acetylglucosamine 2-epimerase / N-acetylmannosamine kinase: gne.
UDP-glucose => UDP-glucuronate. UDP-glucose + H2O + 2 NAD+ <=> UDP-glucuronate + 2 NADH + 2 H+ (R00286, EC 1.1.1.22). Catalysed by UDPglucose 6-dehydrogenase: ugdh (145342969), LOC145351676 (145351676).
D-Mannose => D-Mannose 6-phosphate. ATP + D-Mannose <=> ADP + D-Mannose 6-phosphate (R01326, EC 2.7.1.1). Catalysed by hexokinase: hk1, hk2.
UDP-glucose <=> UDP-alpha-D-galactose (R00291, EC 5.1.3.2). Catalysed by UDP-glucose 4-epimerase: gale (145357767).
D-Fructose => D-Fructose 6-phosphate. ATP + D-Fructose <=> ADP + D-Fructose 6-phosphate (R00760, EC 2.7.1.1). Catalysed by hexokinase: hk1, hk2.
D-Glucosamine => D-Glucosamine 6-phosphate. ATP + D-Glucosamine <=> ADP + D-Glucosamine 6-phosphate (R01961, EC 2.7.1.1). Catalysed by hexokinase: hk1, hk2.

This pathway is Biosynthesis of nucleotide sugars - Carcharhinus amblyrhynchos (grey reef shark).
KEGG pathway camb01250
Class: Pathway map

## Modules complete in this genome
GDP-Man biosynthesis, Man => GDP-Man (M01015)
